Lactobacillus kunkeei strain LAfl (Tjmoutinho/Lactobacillus), a genome-scale metabolic model of Apilactobacillus kunkeei: subsystems with one or two reactions
The model file names no subsystems; reactions are grouped by the subsystem or pathway that their identifiers have in BiGG, VMH, KEGG or MetaCyc, so a group may be only a fragment of its pathway.

Limonene and pinene degradation
1. trans-2-Methyl-5-isopropylhexa-2,5-dienal dehydrogenase (rxn04271_c), EC 1.2.1.-
   H2O + NAD + trans-2-Methyl-5-isopropylhexa-2,5-dienal <-> NADH + 2 H+ + trans-2-Methyl-5-isopropylhexa-2,5-dienoic acid  (cytosol)
   Genes: 148814_._19_._peg_._1145
2. cis-2-Methyl-5-isopropylhexa-2,5-dienal dehydrogenase (rxn04270_c), EC 1.2.1.-
   H2O + NAD + cis-2-Methyl-5-isopropylhexa-2,5-dienal <-> NADH + 2 H+ + cis-2-Methyl-5-isopropylhexa-2,5-dienoic acid  (cytosol)
   Genes: 148814_._19_._peg_._1145

Methane metabolism
1. ATP:D-fructose-6-phosphate 1-phosphotransferase (rxn00545_c), EC 2.7.1.11
   ATP + D-fructose-6-phosphate <-> ADP + H+ + D-fructose-1,6-bisphosphate  (cytosol)
   Genes: 148814_._19_._peg_._1057 or 148814_._19_._peg_._558

(aminomethyl)phosphonate degradation
1. diphosphate phosphohydrolase (rxn00001_c), EC 3.6.1.1
   H2O + PPi -> 2 Phosphate + H+  (cytosol)
   Genes: 148814_._19_._peg_._612

Phosphonate and phosphinate metabolism
1. CTP:ethanolamine-phosphate cytidylyltransferase (rxn02961_c), EC 2.7.7.14
   CTP + Ciliatine <-> PPi + H+ + CMPciliatine  (cytosol)
   Genes: 148814_._19_._peg_._599

Taurine and hypotaurine metabolism
1. ATP:acetate phosphotransferase (rxn00225_c), EC 2.7.2.1, 2.7.2.15
   ATP + Acetate <-> ADP + Acetylphosphate  (cytosol)
   Genes: 148814_._19_._peg_._541
2. acetyl-CoA:phosphate acetyltransferase (rxn00173_c), EC 2.3.1.8
   Phosphate + Acetyl-CoA <-> CoA + Acetylphosphate  (cytosol)
   Genes: 148814_._19_._peg_._407

Inositol phosphate metabolism
1. 1D-myo-Inositol 1-phosphate phosphohydrolase (rxn00881_c), EC 3.1.3.25
   H2O + Inositol 1-phosphate -> Phosphate + L-Inositol  (cytosol)
   Genes: 148814_._19_._peg_._915
2. 1D-myo-Inositol 4-phosphate phosphohydrolase (rxn00882_c), EC 3.1.3.25
   H2O + Inositol 4-phosphate -> Phosphate + L-Inositol  (cytosol)
   Genes: 148814_._19_._peg_._915

pyruvate fermentation to opines
1. N-(D-1-carboxyethyl)-beta-alanine:NAD+ oxidoreductase (beta-alanine-forming) (rxn00655_c), EC 1.5.1.26
   H2O + NAD + beta-Alanopine <-> NADH + Pyruvate + H+ + beta-Alanine  (cytosol)
   Genes: 148814_._19_._peg_._732

Phenylalanine metabolism
1. acetaldehyde:NAD+ oxidoreductase (CoA-acetylating) (rxn00171_c), EC 1.2.1.10
   NAD + CoA + Acetaldehyde <-> NADH + Acetyl-CoA + H+  (cytosol)
   Genes: 148814_._19_._peg_._1375

Fatty Acid Degradation
1. Acetyl-CoA:acetyl-CoA C-acetyltransferase (rxn00178_c), EC 2.3.1.9
   2 Acetyl-CoA <-> CoA + Acetoacetyl-CoA  (cytosol)
   Genes: 148814_._19_._peg_._80 or 148814_._19_._peg_._80
2. primary_alcohol:NAD+ oxidoreductase (rxn05871_c), EC 1.1.1.1, 1.1.1.71
   NAD + 1-Alcohol <-> NADH + H+ + RCHO  (cytosol)
   Genes: 148814_._19_._peg_._1076 or 148814_._19_._peg_._1375 or 148814_._19_._peg_._145

poly(ribitol phosphate) wall teichoic acid biosynthesis I (B. subtilis)
1. UDP-N-acetyl-D-mannosamine:N-acetyl-beta-D-glucosaminyldiphosphoundecaprenol beta-1,4-N-acetylmannosaminyltransferase (rxn03852_c), EC 2.4.1.187
   UDP-N-acetyl-D-mannosamine + Undecaprenyl diphospho N-acetyl-glucosamine <-> UDP + N-Acetyl-beta-D-mannosaminyl-1,4-N-acetyl-D- glucosaminyldiphosphoundecaprenol  (cytosol)
   Genes: 148814_._19_._peg_._328

Steroid biosynthesis
1. rxn07312 (rxn07312_c), EC 2.1.1.41
   S-Adenosyl-L-methionine + Cycloartenol <-> S-Adenosyl-homocysteine + H+ + 24-Methylenecycloartanol  (cytosol)
   Genes: 148814_._19_._peg_._733
2. S-Adenosyl-L-methionine:zymosterol C-methyltransferase (rxn03063_c), EC 2.1.1.41
   S-Adenosyl-L-methionine + Zymosterol <-> S-Adenosyl-homocysteine + H+ + Fecosterol  (cytosol)
   Genes: 148814_._19_._peg_._733

Sphingolipid metabolism
1. Sphingomyelin cholinephosphohydrolase (rxn01844_c), EC 3.1.4.12
   H2O + Sphingomyelin <-> H+ + Ceramide + Phosphocholine  (cytosol)
   Genes: 148814_._19_._peg_._197

fructan biosynthesis
1. sucrose:sucrose 1'-beta-D-fructosyltransferase (rxn00012_c), EC 2.4.1.99
   2 Sucrose <-> D-Glucose + 1F-beta-D-Fructosylsucrose  (cytosol)
   Genes: 148814_._19_._peg_._329

glycerol degradation I
1. glycerol transport in/out via diffusion reversible (rxn05581_c)
   Glycerol [cytosol] <-> Glycerol [extracellular]
   Genes: 148814_._19_._peg_._1288

citrate lyase activation
1. ATP:3'-dephospho-CoA 5-triphosphoribosyltransferase (rxn09320_c), EC 2.4.2.52, 2.7.8.25
   ATP + Dephospho-CoA <-> Adenine + 2'-(5''-triphosphoribosyl)-3'-dephospho-CoA  (cytosol)
   Genes: 148814_._19_._peg_._461

Clavulanic acid biosynthesis
1. rxn03762 (rxn03762_c), EC 2.5.1.66
   L-Arginine + Glyceraldehyde3-phosphate <-> Phosphate + H+ + L-N2-(2-Carboxyethyl)arginine  (cytosol)
   Genes: 148814_._19_._peg_._303 or 148814_._19_._peg_._471

Riboflavin metabolism
1. ATP:riboflavin 5'-phosphotransferase (rxn00392_c), EC 2.7.1.26
   ATP + Riboflavin <-> ADP + FMN + H+  (cytosol)
   Genes: 148814_._19_._peg_._793 and 148814_._19_._peg_._793
2. ATP:FMN adenylyltransferase (rxn00122_c), EC 2.7.7.2
   ATP + FMN -> PPi + FAD  (cytosol)
   Genes: 148814_._19_._peg_._793 and 148814_._19_._peg_._793

Synthesis and degradation of ketone bodies
1. acetyl-CoA:acetoacetyl-CoA C-acetyltransferase (thioester-hydrolysing, carboxymethyl-forming) (rxn01454_c), EC 2.3.3.10, 4.1.3.5
   H2O + Acetyl-CoA + Acetoacetyl-CoA -> CoA + H+ + HMG-CoA  (cytosol)
   Genes: 148814_._19_._peg_._819

Arachidonic acid metabolism
1. Glutathione: 15-HPETE oxidoreductase (rxn04841_c), EC 1.11.1.9
   2 GSH + 15(S)-HPETE <-> H2O + Oxidized glutathione + 15(S)-HETE  (cytosol)
   Genes: 148814_._19_._peg_._622
2. Glutathione: 5-HPETE oxidoreductase (rxn04840_c), EC 1.11.1.9
   2 GSH + 5(S)-HPETE <-> H2O + Oxidized glutathione + 5-HETE  (cytosol)
   Genes: 148814_._19_._peg_._622

Ether lipid metabolism
1. rxn07261 (rxn07261_c), EC 2.7.8.1
   CMP + 2 H+ + Plasmenylethanolamine <-> CDPethanolamine + 1-Alkenyl-2-acylglycerol  (cytosol)
   Genes: 148814_._19_._peg_._945
2. CDPethanolamine:1-alkyl-2-acylglycerol ethanolaminephosphotransferase (rxn07100_c), EC 2.7.8.1
   CDPethanolamine + 1-Alkyl-2-acylglycerol <-> CMP + 2 H+ + 1-Alkyl-2-acylglycerophosphoethanolamine  (cytosol)
   Genes: 148814_._19_._peg_._945

succinoglycan biosynthesis
1. UDP galactose:undecaprenyl-phosphate galactose phosphotransferase (rxn01119_c), EC 2.7.8.6
   UDP-galactose + Undecaprenylphosphate <-> UMP + alpha-D-Galactosyl-diphosphoundecaprenol  (cytosol)
   Genes: 148814_._19_._peg_._1257

superpathway of chorismate metabolism
1. GTP 7,8-8,9-dihydrolase (rxn00299_c), EC 3.5.4.16
   H2O + GTP -> Formate + H+ + 7,8-Dihydroneopterin 3'-triphosphate  (cytosol)
   Genes: 148814_._19_._peg_._58
2. 1,4-dihydroxy-2-naphthoate octaprenyltransferase (rxn08333_c), EC 2.5.1.74
   1-4-Dihydroxy-2-naphthoate + Farnesylfarnesylgeraniol -> CO2 + PPi + 2-Demethylmenaquinol 8  (cytosol)

Polycyclic aromatic hydrocarbon degradation
1. rxn03921 (rxn03921_c), EC 1.2.1.-
   H2O + NAD + 1-Hydroxy-2-naphthaldehyde <-> NADH + 2 H+ + 1-Hydroxy-2-naphthoate  (cytosol)
   Genes: 148814_._19_._peg_._1145
2. 2-formylbenzoate:NAD+ oxidoreductase (rxn03915_c), EC 1.2.1.78
   H2O + NAD + o-Formylbenzoic acid <-> NADH + 2 H+ + Phthalate  (cytosol)
   Genes: 148814_._19_._peg_._1145

Lysine degradation
1. 6-Amino-2-oxohexanoate cyclation (rxn02916_c)
   2-Oxo-6-aminocaproate -> H2O + H+ + delta1-Piperideine-2-carboxylate  (cytosol)

Chloroalkane and chloroalkene degradation
1. trans-3-Chloro-2-propene-1-ol:NAD+ oxidoreductase (rxn14054_c), EC 1.1.1.1
   NAD + trans-3-Chloro-2-propene-1-ol <-> NADH + H+ + 3-Chloroallyl aldehyde  (cytosol)
   Genes: 148814_._19_._peg_._1076 or 148814_._19_._peg_._1375 or 148814_._19_._peg_._145
2. cis-3-Chloro-2-propene-1-ol:NAD+ oxidoreductase (rxn14089_c), EC 1.1.1.1
   NAD + cis-3-Chloro-2-propene-1-ol <-> NADH + H+ + cis-3-Chloroallyl aldehyde  (cytosol)
   Genes: 148814_._19_._peg_._1076 or 148814_._19_._peg_._1375 or 148814_._19_._peg_._145

Flavone and flavonol biosynthesis
1. S-Adenosyl-L-methionine:5,7,4'-trihydroxyflavone 4'-O-methyltransferase (rxn02548_c), EC 2.1.1.75
   S-Adenosyl-L-methionine + Apigenin <-> S-Adenosyl-homocysteine + H+ + Acacetin  (cytosol)
   Genes: 148814_._19_._peg_._271

Starch and sucrose metabolism
1. beta-D-Glucose 1-phosphate 1,6-phosphomutase (rxn01967_c), EC 5.4.2.6
   beta-D-Glucose 1-phosphate <-> beta-D-Glucose 6-phosphate  (cytosol)
   Genes: 148814_._19_._peg_._71 or 148814_._19_._peg_._71

rubber biosynthesis
1. Farnesyl diphosphate:Isopentenyl diphosphate farnesyl cistransferase (rxn03843_c), EC 2.5.1.-
   Isopentenyldiphosphate + Farnesyldiphosphate -> PPi + H+ + trans,trans,cis-Geranylgeranyl diphosphate  (cytosol)
   Genes: 148814_._19_._peg_._805

beta-Alanine metabolism
1. beta-alanyl-CoA ammonia-lyase (acryloyl-CoA-forming) (rxn02182_c), EC 4.3.1.6
   beta-Alanyl-CoA <-> NH3 + Acrylyl-CoA  (cytosol)
   Genes: 148814_._19_._peg_._1435

Nitrogen metabolism
1. nitrite:NADP+ oxidoreductase (rxn00572_c), EC 1.7.1.2, 1.7.1.3
   H2O + NADP + Nitrite <-> NADPH + H+ + Nitrate  (cytosol)
   Genes: 148814_._19_._peg_._222

sophoraflavanone G biosynthesis
1. dimethylallyl-diphosphate:leachianone-G 2''-dimethylallyltransferase (rxn14090_c), EC 2.5.1.71
   DMAPP + Leachianone G <-> PPi + H+ + Sophoraflavanone G  (cytosol)
   Genes: 148814_._19_._peg_._702

heterolactic fermentation
1. rxn11040 (rxn11040_c), EC 1.1.1.343, 1.1.1.44
   NAD + 6-Phospho-D-gluconate <-> NADH + CO2 + D-Ribulose5-phosphate  (cytosol)
   Genes: 148814_._19_._peg_._84

Tryptophan metabolism
1. rxn03366 (rxn03366_c), EC 1.2.1.-
   H2O + NADP + 5-(2'-Formylethyl)-4,6-dihydroxypicolinate <-> NADPH + 2 H+ + 5-(2'-Carboxyethyl)-4,6-dihydroxypicolinate  (cytosol)
   Genes: 148814_._19_._peg_._1145
2. rxn03365 (rxn03365_c), EC 1.2.1.-
   H2O + NAD + 5-(2'-Formylethyl)-4,6-dihydroxypicolinate <-> NADH + 2 H+ + 5-(2'-Carboxyethyl)-4,6-dihydroxypicolinate  (cytosol)
   Genes: 148814_._19_._peg_._1145

ATP biosynthesis
1. F(1)-ATPase (rxn10042_c), EC 3.6.3.14, 7.1.2.2
   ADP [cytosol] + Phosphate [cytosol] + 4 H+ [extracellular] <-> H2O [cytosol] + ATP [cytosol] + 3 H+ [cytosol]
   Genes: 148814_._19_._peg_._466 and 148814_._19_._peg_._467 and 148814_._19_._peg_._468 and 148814_._19_._peg_._469

Carbon fixation in photosynthetic organisms
1. D-fructose-6-phosphate D-erythrose-4-phosphate-lyase (adding phosphate; acetyl-phosphate-forming) (rxn00548_c), EC 4.1.2.22
   Phosphate + D-fructose-6-phosphate -> H2O + Acetylphosphate + D-Erythrose4-phosphate  (cytosol)
   Genes: 148814_._19_._peg_._188

D-Alanine metabolism
1. alanine racemase (rxn00283_c), EC 5.1.1.1
   L-Alanine <-> D-Alanine  (cytosol)
   Genes: 148814_._19_._peg_._308 or 148814_._19_._peg_._566
2. D-AlanineD-Alanine ligase (ADP-forming) (rxn00851_c), EC 6.3.2.4
   ATP + 2 D-Alanine -> ADP + Phosphate + H+ + Ala-Ala  (cytosol)

Citrate cycle (TCA cycle)
1. (S)-malate hydro-lyase (fumarate-forming) (rxn00799_c), EC 4.2.1.2
   L-Malate <-> H2O + Fumarate  (cytosol)
   Genes: 148814_._19_._peg_._1277

Lipopolysaccharide biosynthesis
1. CTP:3-deoxy-D-manno-octulosonate cytidylyltransferase (rxn02405_c), EC 2.7.7.38
   CTP + KDO -> PPi + H+ + CMP-KDO  (cytosol)
   Genes: 148814_._19_._peg_._804

superpathway of methylglyoxal degradation
1. D-lactate dehydrogenase (rxn08783_c), EC 1.1.-.-, 1.1.2.4, 1.1.5.-
   D-Lactate + Ubiquinone-8 -> Pyruvate + Ubiquinol-8  (cytosol)
   Genes: 148814_._19_._peg_._28 or 148814_._19_._peg_._811

Carotenoid biosynthesis
1. violaxanthin-neoxanthin isomerase (epoxide-opening) (rxn04757_c), EC 5.3.99.9
   Violaxanthin <-> Neoxanthin  (cytosol)
   Genes: 148814_._19_._peg_._273 or 148814_._19_._peg_._337
2. violaxanthin-neoxanthin isomerase (epoxide-opening) (rxn04760_c), EC 5.3.99.9
   9'-cis-Neoxanthin <-> 9-cis-Violaxanthin  (cytosol)
   Genes: 148814_._19_._peg_._273 or 148814_._19_._peg_._337

Cyanoamino acid metabolism
1. (Z)-phenylacetaldehyde-oxime hydro-lyase (rxn07454_c), EC 4.99.1.7
   (Z)-Phenylacetaldehyde oxime <-> H2O + Benzyl cyanide  (cytosol)
   Genes: 148814_._19_._peg_._308

Valine, leucine and isoleucine degradation
1. acetyl-CoA:propanoyl-CoA 2-C-acetyltransferase (rxn00676_c), EC 2.3.1.16, 2.3.1.9
   Acetyl-CoA + Propionyl-CoA <-> CoA + 2-Methylacetoacetyl-CoA  (cytosol)
   Genes: 148814_._19_._peg_._80
2. L-leucine:NAD+ oxidoreductase(deaminating) (rxn00804_c), EC 1.4.1.9
   H2O + NAD + L-Leucine -> NADH + NH3 + H+ + 4MOP  (cytosol)

Metabolism of xenobiotics by cytochrome P450
1. Trichloroethanol:NAD+ oxidoreductase (rxn04908_c), EC 1.1.1.1
   NADH + H+ + Chloral hydrate <-> H2O + NAD + Trichloroethanol  (cytosol)
   Genes: 148814_._19_._peg_._1076 or 148814_._19_._peg_._1375 or 148814_._19_._peg_._145

Glycerolipid metabolism
1. ATP:glycerol 3-phosphotransferase (rxn00615_c), EC 2.7.1.30
   ATP + Glycerol <-> ADP + H+ + Glycerol-3-phosphate  (cytosol)
   Genes: 148814_._19_._peg_._654
2. Glycerol:NAD+ oxidoreductase (rxn00763_c), EC 1.1.1.-, 1.1.1.1, 1.1.1.21
   NAD + Glycerol <-> NADH + H+ + D-Glyceraldehyde  (cytosol)
   Genes: 148814_._19_._peg_._1076 or 148814_._19_._peg_._1375 or 148814_._19_._peg_._145

Ascorbate and aldarate metabolism
1. rxn07493 (rxn07493_c), EC 2.7.7.-, 2.7.7.69
   Phosphate + H+ + GDP-L-galactose <-> GDP + L-Galactose 1-phosphate  (cytosol)
   Genes: 148814_._19_._peg_._735

Glycosphingolipid biosynthesis - ganglio series
1. CMP-N-acetylneuraminate:alpha-N-acetylneuraminyl-2,3-beta-D-galactoside alpha-2,8-N-acetylneuraminyltransferase (rxn06735_c), EC 2.4.99.8
   CMP-N-acetylneuraminate + GM3 <-> CMP + H+ + GD3  (cytosol)
   Genes: 148814_._19_._peg_._689

Benzoate degradation
1. 4-Carboxymuconolactone carboxy-lyase (rxn02483_c), EC 4.1.1.44
   H+ + 4-Carboxymuconolactone -> CO2 + 3-oxoadipate-enol-lactone  (cytosol)
   Genes: 148814_._19_._peg_._173

L-methionine salvage from L-homocysteine
1. S-methylmethionine homocysteine transmethylase (rxn08703_c), EC 2.1.1.10
   Homocysteine + S-Methyl-L-methionine <-> 2 L-Methionine + H+  (cytosol)
   Genes: 148814_._19_._peg_._1142

L-lysine biosynthesis V
1. rxn04658 (rxn04658_c), EC 1.2.1.-
   NADPH + H+ + N2-Acetyl-L-aminoadipyl-delta-phosphate -> NADP + Phosphate + N2-Acetyl-L-aminoadipate semialdehyde  (cytosol)
   Genes: 148814_._19_._peg_._1145

Drug metabolism - other enzymes
1. 5-fluorouridine monophosphate:diphosphate phospho-alpha-D-ribosyl-transferase (rxn11759_c), EC 2.4.2.10
   PRPP + 5-FU <-> PPi + 5-Fluorouridine monophosphate  (cytosol)
   Genes: 148814_._19_._peg_._1314
2. 5'-deoxy-5-fluorocytidine aminohydrolase (rxn11749_c), EC 3.5.4.5
   H2O + H+ + 5'-Deoxy-5-fluorocytidine <-> NH3 + Doxifluridine  (cytosol)
   Genes: 148814_._19_._peg_._692

C5-Branched dibasic acid metabolism
1. methyloxaloacetate carboxy-lyase (2-oxobutanoate-forming) (rxn00736_c), EC 4.1.1.3
   CO2 + 2-Oxobutyrate <-> H+ + Methyloxaloacetate  (cytosol)
   Genes: 148814_._19_._peg_._647

Tyrosine metabolism
1. 3,4-Dihydroxyphenylethyleneglycol:NAD+ oxidoreductase (rxn03333_c), EC 1.1.1.1
   NAD + 3,4-Dihydroxyphenylethyleneglycol <-> NADH + H+ + 3,4-Dihydroxymandelaldehyde  (cytosol)
   Genes: 148814_._19_._peg_._1076 or 148814_._19_._peg_._1375 or 148814_._19_._peg_._145

sedoheptulose bisphosphate bypass
1. ATP:Sedoheptulose 7-phosphate 1-phosphotransferase (rxn01343_c), EC 2.7.1.11
   ATP + Sedoheptulose7-phosphate <-> ADP + H+ + Sedoheptulose 1,7-bisphosphate  (cytosol)
   Genes: 148814_._19_._peg_._1057 or 148814_._19_._peg_._558

pyruvate fermentation to ethanol II
1. pyruvate carboxy-lyase (acetaldehyde-forming) (rxn00168_c), EC 4.1.1.1
   Pyruvate + H+ <-> CO2 + Acetaldehyde  (cytosol)
   Genes: 148814_._19_._peg_._1193 or 148814_._19_._peg_._1193

pentose phosphate pathway (oxidative branch) I
1. D-glucose-6-phosphate:NADP+ 1-oxidoreductase (rxn00604_c), EC 1.1.1.363, 1.1.1.49
   NADP + D-glucose-6-phosphate <-> NADPH + H+ + 6-phospho-D-glucono-1-5-lactone  (cytosol)
   Genes: 148814_._19_._peg_._85

enterobacterial common antigen biosynthesis
1. UDP-N-acetyl-D-glucosamine:undecaprenyl-phosphate N-acetyl-D-glucosamine phosphotransferase (rxn08040_c), EC 2.7.8.33
   UDP-N-acetylglucosamine + Undecaprenylphosphate -> UMP + Undecaprenyl diphospho N-acetyl-glucosamine  (cytosol)

L-leucine degradation I
1. 4-methyl-2-oxopentanoate:NAD+ oxidoreductase (CoA-mehtylpropanoylating) (rxn01207_c), EC 1.2.1.25
   NAD + CoA + 4MOP -> NADH + CO2 + Isovaleryl-CoA  (cytosol)

Valine, leucine and isoleucine biosynthesis
1. L-Isoleucine:NAD+ oxidoreductase(deaminating) (rxn01573_c), EC 1.4.1.9
   H2O + NAD + L-Isoleucine -> NADH + NH3 + H+ + 3MOP  (cytosol)

L-isoleucine degradation I
1. (S)-3-methyl-2-oxopentanoate:NAD+ 2-oxidoreductase (CoA-methylbutanoylating) (rxn02269_c), EC 1.2.1.-, 1.2.1.25
   NAD + CoA + 3MOP -> NADH + CO2 + 2-Methylbutyryl-CoA  (cytosol)